bin38.mdl (vicru93/Community-scale-metabolic-modelling-in-AD): Starch and sucrose metabolism
Organism: an organism or community that the file does not name
5 reactions and 18 genes.
The model file names no subsystems; reactions are grouped by the subsystem or pathway that their identifiers have in BiGG, VMH, KEGG or MetaCyc, so a group may be only a fragment of its pathway.

- H2O + Amylotriose <=> D-Glucose + Maltose in the cytosol. Maltodextrin glucosidase (maltotriose) (EC 2.4.1.8, 3.2.1.20), encoded by bin38.fa_assembly.RAST.CDS.227_mRNA and bin38.fa_assembly.RAST.CDS.227. Rhea 21119, 27971; KEGG R01555, R06040; MetaNetX MNXR140109, MNXR140933.
- Phosphate + CELB <=> D-Glucose + Glucose-1-phosphate in the cytosol. cellobiose:phosphate alpha-D-glucosyltransferase (EC 2.4.1.20), encoded by bin38.fa_assembly.RAST.CDS.1144_mRNA and bin38.fa_assembly.RAST.CDS.1144. Rhea 19496; KEGG R06056, R00952; MetaNetX MNXR96591, MNXR140030.
- ATP + Glucose-1-phosphate => PPi + ADPglucose in the cytosol. ATP:alpha-D-glucose-1-phosphate adenylyltransferase (EC 2.7.7.27), encoded by bin38.fa_assembly.RAST.CDS.717_mRNA and bin38.fa_assembly.RAST.CDS.1034 and bin38.fa_assembly.RAST.CDS.1034_mRNA and bin38.fa_assembly.RAST.CDS.717 and bin38.fa_assembly.RAST.CDS.1033_mRNA and bin38.fa_assembly.RAST.CDS.1033. Rhea 12123, 12121; KEGG R00948; MetaNetX MNXR140067, MNXR100243.
- H2O + Maltose => 2 D-Glucose in the cytosol. maltose glucohydrolase (EC 3.2.1.20), encoded by bin38.fa_assembly.RAST.CDS.227_mRNA and bin38.fa_assembly.RAST.CDS.227. KEGG R00028, R06084; MetaNetX MNXR110025, MNXR101350.
- H2O + CELB => 2 D-Glucose in the cytosol. cellobiose glucohydrolase (EC 3.2.1.21, 3.2.1.74), encoded by bin38.fa_assembly.RAST.CDS.2642 and bin38.fa_assembly.RAST.CDS.346_mRNA and bin38.fa_assembly.RAST.CDS.2642_mRNA and bin38.fa_assembly.RAST.CDS.346 and bin38.fa_assembly.RAST.CDS.2966_mRNA and bin38.fa_assembly.RAST.CDS.1776_mRNA and bin38.fa_assembly.RAST.CDS.1776 and bin38.fa_assembly.RAST.CDS.2966. KEGG R06104, R00306; MetaNetX MNXR96241, MNXR141833.